Cardiolipin Biosynthesis CL(i-13:0/i-13:0/i-16:0/i-22:0) (SMP0057402, PW058323)

Organism: Homo sapiens
Category: Disease

Description:
Cardiolipin (CL) is an important component of the inner mitochondrial membrane where it constitutes about 20% of the total lipid composition. It is essential for the optimal function of numerous enzymes that are involved in mitochondrial energy metabolism. (Wikipedia) Cardiolipin biosynthesis occurs mainly in the mitochondria, but there also exists an alternative synthesis route for CDP-diacylglycerol that takes place in the endoplasmic reticulum. This second route may supplement this pathway. All membrane-localized enzymes are coloured dark green in the image. First, dihydroxyacetone phosphate (or glycerone phosphate) from glycolysis is used by the cytosolic enzyme glycerol-3-phosphate dehydrogenase [NAD(+)] to synthesize sn-glycerol 3-phosphate. Second, the mitochondrial outer membrane enzyme glycerol-3-phosphate acyltransferase esterifies an acyl-group to the sn-1 position of sn-glycerol 3-phosphate to form 1-acyl-sn-glycerol 3-phosphate (lysophosphatidic acid or LPA). Third, the enzyme 1-acyl-sn-glycerol-3-phosphate acyltransferase converts LPA into phosphatidic acid (PA or 1,2-diacyl-sn-glycerol 3-phosphate) by esterifying an acyl-group to the sn-2 position of the glycerol backbone. PA is then transferred to the inner mitochondrial membrane to continue cardiolipin synthesis. Fourth, magnesium-dependent phosphatidate cytidylyltransferase catalyzes the conversion of PA into CDP-diacylglycerol. Fifth, CDP-diacylglycerol--glycerol-3-phosphate 3-phosphatidyltransferase synthesizes phosphatidylglycerophosphate (PGP). Sixth, phosphatidylglycerophosphatase and protein-tyrosine phosphatase dephosphorylates PGP to form phosphatidylglycerol (PG). Last, cardiolipin synthase catalyzes the synthesis of cardiolipin by transferring a phosphatidyl group from a second CDP-diacylglycerol to PG. It requires a divalent metal cation cofactor. Newly synthesized cardiolipins undergo remodeling, a process carried out by the enzyme tafazzin. A mutated tafazzin gene disrupts this post-synthetic remodeling and causes Barth syndrome (BTHS), an X-linked human disease (PMID: 16973164). BTHS patients seem to lack acyl specificity and consequently, many potential cardiolipin species can exist (PMID: 16226238).

Reactions:
1. NADH + Dihydroxyacetone phosphate + Hydrogen Ion => NAD + Glycerol 3-phosphate; catalyst: Glycerol-3-phosphate dehydrogenase [NAD(+)], cytoplasmic (GPD1)
2. Isotridecanoyl-CoA + Glycerol 3-phosphate => Coenzyme A + LPA(i-13:0/0:0); catalyst: Glycerol-3-phosphate acyltransferase 1, mitochondrial (GPAM)
3. LPA(i-13:0/0:0) + Isotridecanoyl-CoA => Coenzyme A + PA(i-13:0/i-13:0); catalyst: 1-acyl-sn-glycerol-3-phosphate acyltransferase epsilon (AGPAT5)
4. Cytidine triphosphate + PA(i-13:0/i-13:0) => CDP-DG(i-13:0/i-13:0) + Pyrophosphate; catalyst: Phosphatidate cytidylyltransferase 2 (CDS2); EC 2.7.7.41
5. CDP-DG(i-13:0/i-13:0) + Glycerol 3-phosphate => Cytidine monophosphate + PGP(i-13:0/i-13:0); catalyst: CDP-diacylglycerol--glycerol-3-phosphate 3-phosphatidyltransferase, mitochondrial (PGS1); EC 2.7.8.5
6. Water + PGP(i-13:0/i-13:0) => Phosphate + PG(i-13:0/i-13:0); catalyst: Phosphatidylglycerophosphatase and protein-tyrosine phosphatase 1 (PTPMT1)
7. CDP-DG(i-16:0/i-22:0) + PG(i-13:0/i-13:0) => CL(i-13:0/i-13:0/i-16:0/i-22:0) + Cytidine monophosphate; catalyst: Cardiolipin synthase (CRLS1)

Linked pathways:
Glycolysis via Dihydroxyacetone phosphate

Proteins:
Phosphatidate cytidylyltransferase 2 (CDS2, O95674); Cardiolipin synthase (CRLS1, Q9UJA2); CDP-diacylglycerol--glycerol-3-phosphate 3-phosphatidyltransferase, mitochondrial (PGS1, Q32NB8); Glycerol-3-phosphate acyltransferase 1, mitochondrial (GPAM, Q9HCL2); Glycerol-3-phosphate dehydrogenase [NAD(+)], cytoplasmic (GPD1, P21695); Phosphatidylglycerophosphatase and protein-tyrosine phosphatase 1 (PTPMT1, Q8WUK0); 1-acyl-sn-glycerol-3-phosphate acyltransferase epsilon (AGPAT5, Q9NUQ2)

Metabolites:
CDP-DG(i-13:0/i-13:0); CDP-DG(i-16:0/i-22:0); CL(i-13:0/i-13:0/i-16:0/i-22:0); Coenzyme A; Cytidine monophosphate; Cytidine triphosphate; Dihydroxyacetone phosphate; Glycerol 3-phosphate; Hydrogen Ion; Isotridecanoyl-CoA; LPA(i-13:0/0:0); NAD; NADH; PA(i-13:0/i-13:0); PG(i-13:0/i-13:0); PGP(i-13:0/i-13:0); Phosphate; Pyrophosphate; Water

References:
PMID 16678169, PMID 21173190, PMID 22409430, PMID 18238778, PMID 16460752, PMID 24549054, PMID 7772607, PMID 14702039, PMID 17974005